One subsystem of agita_genomic (mishakula-group/Dechloromonas_agitata_GSM), a genome-scale metabolic model of an organism or community that the file does not name: 14 reactions and 5 genes.
The model file names no subsystems; reactions are grouped by the subsystem or pathway that their identifiers have in BiGG, VMH, KEGG or MetaCyc, so a group may be only a fragment of its pathway.

reaction | equation | compartment | EC | gene rule | PMID
TRANS-RXN-173.ce | NH3-e0 [extracellular] <-> NH3-c0 [cytosol] | several | - | NZ_KI912532_1_824280_822991 | -
TRANS-RXNBWI-115401.ce.maizeexp.OH_OH | H2O-e0 [extracellular] <-> H2O-c0 [cytosol] | several | - | - | -
CO2 transporter via diffusion | CO2-e0 [extracellular] <-> CO2-c0 [cytosol] | several | - | - | -
TRANS-RXNAVI-26568.ce | O2-e0 [extracellular] <-> O2-c0 [cytosol] | several | - | - | -
TRANS-RXN4LZ-7041.ce | Urea-e0 [extracellular] <-> Urea-c0 [cytosol] | several | - | - | -
ethanol transport via diffusion (extracellular to periplasm) | Ethanol-c0 [cytosol] <-> Ethanol-e0 [extracellular] | several | - | - | -
Methanol diffusion | Methanol-e0 [extracellular] <-> Methanol-c0 [cytosol] | several | - | - | -
L-valine transport in via sodium symport | Na+-e0 [extracellular] + L-Valine-e0 [extracellular] <-> Na+-c0 [cytosol] + L-Valine-c0 [cytosol] | several | - | - | -
TRANS-RXNBWI-115572.ce.maizeexp.XANTHOSINE_XANTHOSINE | H+-e0 [extracellular] + Xanthosine-e0 [extracellular] <-> H+-c0 [cytosol] + Xanthosine-c0 [cytosol] | several | - | NZ_KI912532_1_3564897_3566630 | -
Transport of Fe2+ | Fe2+-e0 [extracellular] + H+-e0 [extracellular] <-> Fe2+-c0 [cytosol] + H+-c0 [cytosol] | several | - | - | -
TRANS-RXNAVI-26524.ce.brachyexp.CPD-3609_CPD-3609 | H+-e0 [extracellular] + Maltose-e0 [extracellular] <-> H+-c0 [cytosol] + Maltose-c0 [cytosol] | several | - | NZ_KI912532_1_1418403_1419461 or NZ_KI912532_1_3199113_3197323 | -
TRANS-RXNBWI-115637.ce.maizeexp.CYS_CYS | L-Cysteine-e0 [extracellular] + H+-e0 [extracellular] <-> L-Cysteine-c0 [cytosol] + H+-c0 [cytosol] | several | - | NZ_KI912532_1_2330712_2327626 | -
h2s transport (periplasm) | H2S-c0 [cytosol] + H+-c0 [cytosol] <-> H2S-e0 [extracellular] + H+-e0 [extracellular] | several | - | - | -
CO transporter via diffusion | CO-c0 [cytosol] + H+-e0 [extracellular] <-> CO-e0 [extracellular] + H+-c0 [cytosol] | several | - | - | -

Genes: NZ_KI912532_1_824280_822991, NZ_KI912532_1_3564897_3566630, NZ_KI912532_1_1418403_1419461, NZ_KI912532_1_3199113_3197323, NZ_KI912532_1_2330712_2327626

Subsystem: Transport, extracellular